Path2Models BMID000000140609: Histidine metabolism
Organism: Corynebacterium kroppenstedtii (strain DSM 44385 / CCUG 35717)
11 reactions and 21 genes.
The model assigns no subsystems; reactions are grouped by the KEGG pathway of their KEGG reaction, so a group may be only a fragment of its pathway. Arrows are two-way because the pipeline did not curate directions.

reaction | equation | compartment | EC | gene rule | PMID
MNXR55088_i: 1-(5-phospho-D-ribosyl)-ATP:diphosphate phospho-alpha-D-ribosyl-transferase | ATP + 5-phosphoribosyl diphosphate ⇌ diphosphate(3-) + 1-(5-phospho-D-ribosyl)-ATP | intracellular | 2.4.2.17 | hisG or MetaCyc_GI7D_906_MONOMER | -
MNXR4426_i: Phosphoribosyl-ATP pyrophosphohydrolase | H(+) + diphosphate(3-) + 1-(5-phosphoribosyl)-5'-AMP ⇌ 1-(5-phospho-D-ribosyl)-ATP + H2O | intracellular | 3.6.1.31 | CKROP_RS04515 or MetaCyc_GI7D_907_MONOMER or MetaCyc_GI7D_908_MONOMER | -
MNXR31722_i: 5-Amino-2-oxopentanoate:2-oxoglutarate aminotransferase | 3-(imidazol-4-yl)-2-oxopropyl phosphate(2-) + L-glutamate ⇌ L-histidinol phosphate(1-) + 2-oxoglutarate | intracellular | 2.6.1.9 | CKROP_RS00950 or CKROP_RS03350 or CKROP_RS03865 or MetaCyc_GI7D_775_MONOMER | -
MNXR2969_i: L-Histidinol-phosphate phosphohydrolase | L-histidinol(1+) + phosphate ⇌ L-histidinol phosphate(1-) + H2O | intracellular | 3.1.3.15 | ckrop_1443 or MetaCyc_GI7D_1435_MONOMER | -
MNXR3090_i: D-erythro-1-(Imidazol-4-yl)glycerol 3-phosphate hydro-lyase | 3-(imidazol-4-yl)-2-oxopropyl phosphate(2-) + H2O ⇌ D-erythro-1-(imidazol-4-yl)glycerol 3-phosphate(2-) | intracellular | 4.2.1.19 | hisB or MetaCyc_GI7D_776_MONOMER | -
MNXR31741_i: R04558 | H(+) + D-erythro-1-(imidazol-4-yl)glycerol 3-phosphate(2-) + 5-amino-1-(5-phospho-D-ribosyl)imidazole-4-carboxamide(2-) + L-glutamate ⇌ 5-[(5-phospho-1-deoxy-D-ribulos-1-ylimino)methylamino]-1-(5-phospho-D-ribosyl)imidazole-4-carboxamide + L-glutamine zwitterion | intracellular | 2.4.2.-, 4.1.3.- | CKROP_RS03875 or MetaCyc_GI7D_777_MONOMER | -
MNXR4439_i: N-(5'-Phospho-D-ribosylformimino)-5-amino-1- (5''-phospho-D-ribosyl)-4-imidazolecarboxamide ketol-isomerase | 1-(5-phospho-D-ribosyl)-5-[(5-phospho-D-ribosylamino)methylideneamino]imidazole-4-carboxamide(4-) ⇌ 5-[(5-phospho-1-deoxy-D-ribulos-1-ylimino)methylamino]-1-(5-phospho-D-ribosyl)imidazole-4-carboxamide | intracellular | 5.3.1.16 | priA or MetaCyc_GI7D_778_MONOMER | -
MNXR790_i: S-adenosyl-L-methionine:L-histidine N-methyltransferase | H(+) + S-adenosyl-L-homocysteine + N(pros)-methyl-L-histidine ⇌ L-histidine zwitterion + S-adenosyl-L-methionine | intracellular | 2.1.1.- | CKROP_RS02160 or CKROP_RS05210 | -
MNXR59227_i: L-histidinal:NAD+ oxidoreductase | H2O + L-histidinal + NAD(+) ⇌ 2 H(+) + NADH(2-) + L-histidine zwitterion | intracellular | 1.1.1.23 | hisD or MetaCyc_GI7D_774_MONOMER | -
MNXR58251_i: L-Histidinol:NAD+ oxidoreductase | H(+) + NADH(2-) + L-histidinal ⇌ L-histidinol(1+) + NAD(+) | intracellular | 1.1.1.23 | hisD or MetaCyc_GI7D_774_MONOMER | -
MNXR4424_i: 1-(5-phospho-D-ribosyl)-AMP 1,6-hydrolase | 1-(5-phospho-D-ribosyl)-5-[(5-phospho-D-ribosylamino)methylideneamino]imidazole-4-carboxamide(4-) ⇌ 1-(5-phosphoribosyl)-5'-AMP + H2O | intracellular | 3.5.4.19 | MetaCyc_GI7D_774_MONOMER | -

Genes: hisG, MetaCyc_GI7D_906_MONOMER, hisD, MetaCyc_GI7D_774_MONOMER, ckrop_1443, MetaCyc_GI7D_1435_MONOMER, CKROP_RS00950, CKROP_RS03350, CKROP_RS03865, MetaCyc_GI7D_775_MONOMER, hisB, MetaCyc_GI7D_776_MONOMER, priA, MetaCyc_GI7D_778_MONOMER, CKROP_RS04515, MetaCyc_GI7D_907_MONOMER, MetaCyc_GI7D_908_MONOMER, CKROP_RS02160, CKROP_RS05210, CKROP_RS03875, MetaCyc_GI7D_777_MONOMER